# Phospholipid Biosynthesis CL(10:0/19:1(9Z)/10:0/19:1(9Z)) (SMP0561778)

Organism: Escherichia coli (strain ATCC 8739 / DSM 1576 / Crooks)
Category: Metabolite Pathway / Metabolic

## Summary
Phospholipids are membrane components in E. coli. The major phospholipids of E. coli are phosphatidylethanolamine, phosphatidylglycerol, and cardiolipin. All phospholipids contain sn-glycerol-3-phosphate esterified with fatty acids at the sn-1 and sn-2 positions. The reaction starts from a glycerone phosphate (dihydroxyacetone phosphate) produced in glycolysis. The glycerone phosphate is transformed into an sn-glycerol 3-phosphate (glycerol 3 phosphate) by NADPH-driven glycerol-3-phosphate dehydrogenase. sn-Glycerol 3-phosphate is transformed to a 1-acyl-sn-glycerol 3-phosphate (lysophosphatidic acid). This can be achieved by an sn-glycerol-3-phosphate acyltransferase that interacts either with a long-chain acyl-CoA or with an acyl-[acp]. The 1-acyl-sn-glycerol 3-phosphate is transformed into a 1,2-diacyl-sn-glycerol 3-phosphate (phosphatidic acid) through a 1-acylglycerol-3-phosphate O-acyltransferase. This compound is then converted into a CPD-diacylglycerol through a CTP phosphatidate cytididyltransferase. CPD-diacylglycerol can be transformed either into an L-1-phosphatidylserine or an L-1-phosphatidylglycerol-phosphate through a phosphatidylserine synthase or a phosphatidylglycerophosphate synthase, respectively. The L-1-phosphatidylserine transforms into L-1-phosphatidylethanolamine through a phosphatidylserine decarboxylase. On the other hand, L-1-phosphatidylglycerol-phosphate gets transformed into an L-1-phosphatidyl-glycerol through a phosphatidylglycerophosphatase. These 2 products combine to produce a cardiolipin and an ethanolamine. The L-1 phosphatidyl-glycerol can also interact with cardiolipin synthase resulting in a glycerol and a cardiolipin.

## References
PMID 8041620, PMID 9278503, PMID 16738553, PMID 10074094, PMID 6251087, PMID 6997313, PMID 1557036, PMID 2995358, PMID 2002065, PMID 9205837, PMID 3042771, PMID 7610040, PMID 3003065, PMID 8195097, PMID 9097040, PMID 2846511, PMID 8940025